Vitamin E metabolism in Homo sapiens (part 2 of 3)
Subsystem of ecModel_batch (SysBioChalmers/EnzymeConstrained_humanModels), a genome-scale metabolic model of Homo sapiens. It holds 306 reactions and 27 genes.

104. (No5) (HMR_6473No5)
   8.4175e-07 prot_O00154 [extracellular] + pmet_HMR_6473 [mitochondria] => 5-carboxy-gamma-chromanol [mitochondria] + acetyl-CoA [mitochondria] + AMP [mitochondria] + 2 H+ [mitochondria] + H2O2 [mitochondria] + NADH [mitochondria] + PPi [mitochondria]
   Genes: ACOT7

105. (No6) (HMR_6473No6)
   1.5964e-07 prot_O14734 [extracellular] + pmet_HMR_6473 [mitochondria] => 5-carboxy-gamma-chromanol [mitochondria] + acetyl-CoA [mitochondria] + AMP [mitochondria] + 2 H+ [mitochondria] + H2O2 [mitochondria] + NADH [mitochondria] + PPi [mitochondria]
   Genes: ACOT8

106. (No7) (HMR_6473No7)
   8.4175e-07 prot_P49753 [extracellular] + pmet_HMR_6473 [mitochondria] => 5-carboxy-gamma-chromanol [mitochondria] + acetyl-CoA [mitochondria] + AMP [mitochondria] + 2 H+ [mitochondria] + H2O2 [mitochondria] + NADH [mitochondria] + PPi [mitochondria]
   Genes: ACOT2

107. (No8) (HMR_6473No8)
   4.9017e-08 prot_P30084 [extracellular] + pmet_HMR_6473 [mitochondria] => 5-carboxy-gamma-chromanol [mitochondria] + acetyl-CoA [mitochondria] + AMP [mitochondria] + 2 H+ [mitochondria] + H2O2 [mitochondria] + NADH [mitochondria] + PPi [mitochondria]
   Genes: ECHS1

108. (No9) (HMR_6473No9)
   4.6296e-05 prot_Q6PCB7 [extracellular] + pmet_HMR_6473 [mitochondria] => 5-carboxy-gamma-chromanol [mitochondria] + acetyl-CoA [mitochondria] + AMP [mitochondria] + 2 H+ [mitochondria] + H2O2 [mitochondria] + NADH [mitochondria] + PPi [mitochondria]
   Genes: SLC27A1

109. (No10) (HMR_6473No10)
   1.4172e-06 prot_P51659 [extracellular] + pmet_HMR_6473 [mitochondria] => 5-carboxy-gamma-chromanol [mitochondria] + acetyl-CoA [mitochondria] + AMP [mitochondria] + 2 H+ [mitochondria] + H2O2 [mitochondria] + NADH [mitochondria] + PPi [mitochondria]
   Genes: HSD17B4

110. (No11) (HMR_6473No11)
   1.8769e-05 prot_P55084 [extracellular] + pmet_HMR_6473 [mitochondria] => 5-carboxy-gamma-chromanol [mitochondria] + acetyl-CoA [mitochondria] + AMP [mitochondria] + 2 H+ [mitochondria] + H2O2 [mitochondria] + NADH [mitochondria] + PPi [mitochondria]
   Genes: HADHB

111. (No12) (HMR_6473No12)
   1.5288e-07 prot_Q16836 [extracellular] + pmet_HMR_6473 [mitochondria] => 5-carboxy-gamma-chromanol [mitochondria] + acetyl-CoA [mitochondria] + AMP [mitochondria] + 2 H+ [mitochondria] + H2O2 [mitochondria] + NADH [mitochondria] + PPi [mitochondria]
   Genes: HADH

112. (No13) (HMR_6473No13)
   4.6296e-05 prot_Q5K4L6 [extracellular] + pmet_HMR_6473 [mitochondria] => 5-carboxy-gamma-chromanol [mitochondria] + acetyl-CoA [mitochondria] + AMP [mitochondria] + 2 H+ [mitochondria] + H2O2 [mitochondria] + NADH [mitochondria] + PPi [mitochondria]
   Genes: SLC27A3

113. (No14) (HMR_6473No14)
   4.6296e-05 prot_Q4L235 [extracellular] + pmet_HMR_6473 [mitochondria] => 5-carboxy-gamma-chromanol [mitochondria] + acetyl-CoA [mitochondria] + AMP [mitochondria] + 2 H+ [mitochondria] + H2O2 [mitochondria] + NADH [mitochondria] + PPi [mitochondria]
   Genes: AASDH

114. (No15) (HMR_6473No15)
   12.8601 prot_Q15067 [extracellular] + pmet_HMR_6473 [mitochondria] => 5-carboxy-gamma-chromanol [mitochondria] + acetyl-CoA [mitochondria] + AMP [mitochondria] + 2 H+ [mitochondria] + H2O2 [mitochondria] + NADH [mitochondria] + PPi [mitochondria]
   Genes: ACOX1

115. (No16) (HMR_6473No16)
   4.6296e-05 prot_Q96CM8 [extracellular] + pmet_HMR_6473 [mitochondria] => 5-carboxy-gamma-chromanol [mitochondria] + acetyl-CoA [mitochondria] + AMP [mitochondria] + 2 H+ [mitochondria] + H2O2 [mitochondria] + NADH [mitochondria] + PPi [mitochondria]
   Genes: ACSF2

116. (No17) (HMR_6473No17)
   4.6296e-05 prot_Q6P1M0 [extracellular] + pmet_HMR_6473 [mitochondria] => 5-carboxy-gamma-chromanol [mitochondria] + acetyl-CoA [mitochondria] + AMP [mitochondria] + 2 H+ [mitochondria] + H2O2 [mitochondria] + NADH [mitochondria] + PPi [mitochondria]
   Genes: SLC27A4

117. (No18) (HMR_6473No18)
   1.8769e-05 prot_P42765 [extracellular] + pmet_HMR_6473 [mitochondria] => 5-carboxy-gamma-chromanol [mitochondria] + acetyl-CoA [mitochondria] + AMP [mitochondria] + 2 H+ [mitochondria] + H2O2 [mitochondria] + NADH [mitochondria] + PPi [mitochondria]
   Genes: ACAA2

118. (No19) (HMR_6473No19)
   4.6296e-05 prot_Q4G176 [extracellular] + pmet_HMR_6473 [mitochondria] => 5-carboxy-gamma-chromanol [mitochondria] + acetyl-CoA [mitochondria] + AMP [mitochondria] + 2 H+ [mitochondria] + H2O2 [mitochondria] + NADH [mitochondria] + PPi [mitochondria]
   Genes: ACSF3

119. (No20) (HMR_6473No20)
   4.5612e-06 prot_Q9UHK6 [extracellular] + pmet_HMR_6473 [mitochondria] => 5-carboxy-gamma-chromanol [mitochondria] + acetyl-CoA [mitochondria] + AMP [mitochondria] + 2 H+ [mitochondria] + H2O2 [mitochondria] + NADH [mitochondria] + PPi [mitochondria]
   Genes: AMACR

120. (No2) (HMR_6472No2)
   1.5288e-07 prot_Q99714 [extracellular] + pmet_HMR_6472 [mitochondria] => 7-carboxy-gamma-chromanol [mitochondria] + AMP [mitochondria] + 2 H+ [mitochondria] + H2O2 [mitochondria] + NADH [mitochondria] + PPi [mitochondria] + propanoyl-CoA [mitochondria]
   Genes: HSD17B10

121. (No3) (HMR_6472No3)
   2.3837e-06 prot_P40939 [extracellular] + pmet_HMR_6472 [mitochondria] => 7-carboxy-gamma-chromanol [mitochondria] + AMP [mitochondria] + 2 H+ [mitochondria] + H2O2 [mitochondria] + NADH [mitochondria] + PPi [mitochondria] + propanoyl-CoA [mitochondria]
   Genes: HADHA

122. (No4) (HMR_6472No4)
   12.8601 prot_O15254 [extracellular] + pmet_HMR_6472 [mitochondria] => 7-carboxy-gamma-chromanol [mitochondria] + AMP [mitochondria] + 2 H+ [mitochondria] + H2O2 [mitochondria] + NADH [mitochondria] + PPi [mitochondria] + propanoyl-CoA [mitochondria]
   Genes: ACOX3

123. (No5) (HMR_6472No5)
   8.4175e-07 prot_O00154 [extracellular] + pmet_HMR_6472 [mitochondria] => 7-carboxy-gamma-chromanol [mitochondria] + AMP [mitochondria] + 2 H+ [mitochondria] + H2O2 [mitochondria] + NADH [mitochondria] + PPi [mitochondria] + propanoyl-CoA [mitochondria]
   Genes: ACOT7

124. (No6) (HMR_6472No6)
   1.5964e-07 prot_O14734 [extracellular] + pmet_HMR_6472 [mitochondria] => 7-carboxy-gamma-chromanol [mitochondria] + AMP [mitochondria] + 2 H+ [mitochondria] + H2O2 [mitochondria] + NADH [mitochondria] + PPi [mitochondria] + propanoyl-CoA [mitochondria]
   Genes: ACOT8

125. (No7) (HMR_6472No7)
   8.4175e-07 prot_P49753 [extracellular] + pmet_HMR_6472 [mitochondria] => 7-carboxy-gamma-chromanol [mitochondria] + AMP [mitochondria] + 2 H+ [mitochondria] + H2O2 [mitochondria] + NADH [mitochondria] + PPi [mitochondria] + propanoyl-CoA [mitochondria]
   Genes: ACOT2

126. (No8) (HMR_6472No8)
   4.9017e-08 prot_P30084 [extracellular] + pmet_HMR_6472 [mitochondria] => 7-carboxy-gamma-chromanol [mitochondria] + AMP [mitochondria] + 2 H+ [mitochondria] + H2O2 [mitochondria] + NADH [mitochondria] + PPi [mitochondria] + propanoyl-CoA [mitochondria]
   Genes: ECHS1

127. (No9) (HMR_6472No9)
   4.6296e-05 prot_Q6PCB7 [extracellular] + pmet_HMR_6472 [mitochondria] => 7-carboxy-gamma-chromanol [mitochondria] + AMP [mitochondria] + 2 H+ [mitochondria] + H2O2 [mitochondria] + NADH [mitochondria] + PPi [mitochondria] + propanoyl-CoA [mitochondria]
   Genes: SLC27A1

128. (No10) (HMR_6472No10)
   1.4172e-06 prot_P51659 [extracellular] + pmet_HMR_6472 [mitochondria] => 7-carboxy-gamma-chromanol [mitochondria] + AMP [mitochondria] + 2 H+ [mitochondria] + H2O2 [mitochondria] + NADH [mitochondria] + PPi [mitochondria] + propanoyl-CoA [mitochondria]
   Genes: HSD17B4

129. (No11) (HMR_6472No11)
   1.8769e-05 prot_P55084 [extracellular] + pmet_HMR_6472 [mitochondria] => 7-carboxy-gamma-chromanol [mitochondria] + AMP [mitochondria] + 2 H+ [mitochondria] + H2O2 [mitochondria] + NADH [mitochondria] + PPi [mitochondria] + propanoyl-CoA [mitochondria]
   Genes: HADHB

130. (No12) (HMR_6472No12)
   1.5288e-07 prot_Q16836 [extracellular] + pmet_HMR_6472 [mitochondria] => 7-carboxy-gamma-chromanol [mitochondria] + AMP [mitochondria] + 2 H+ [mitochondria] + H2O2 [mitochondria] + NADH [mitochondria] + PPi [mitochondria] + propanoyl-CoA [mitochondria]
   Genes: HADH

131. (No13) (HMR_6472No13)
   4.6296e-05 prot_Q5K4L6 [extracellular] + pmet_HMR_6472 [mitochondria] => 7-carboxy-gamma-chromanol [mitochondria] + AMP [mitochondria] + 2 H+ [mitochondria] + H2O2 [mitochondria] + NADH [mitochondria] + PPi [mitochondria] + propanoyl-CoA [mitochondria]
   Genes: SLC27A3

132. (No14) (HMR_6472No14)
   4.6296e-05 prot_Q4L235 [extracellular] + pmet_HMR_6472 [mitochondria] => 7-carboxy-gamma-chromanol [mitochondria] + AMP [mitochondria] + 2 H+ [mitochondria] + H2O2 [mitochondria] + NADH [mitochondria] + PPi [mitochondria] + propanoyl-CoA [mitochondria]
   Genes: AASDH

133. (No15) (HMR_6472No15)
   12.8601 prot_Q15067 [extracellular] + pmet_HMR_6472 [mitochondria] => 7-carboxy-gamma-chromanol [mitochondria] + AMP [mitochondria] + 2 H+ [mitochondria] + H2O2 [mitochondria] + NADH [mitochondria] + PPi [mitochondria] + propanoyl-CoA [mitochondria]
   Genes: ACOX1

134. (No16) (HMR_6472No16)
   4.6296e-05 prot_Q96CM8 [extracellular] + pmet_HMR_6472 [mitochondria] => 7-carboxy-gamma-chromanol [mitochondria] + AMP [mitochondria] + 2 H+ [mitochondria] + H2O2 [mitochondria] + NADH [mitochondria] + PPi [mitochondria] + propanoyl-CoA [mitochondria]
   Genes: ACSF2

135. (No17) (HMR_6472No17)
   4.6296e-05 prot_Q6P1M0 [extracellular] + pmet_HMR_6472 [mitochondria] => 7-carboxy-gamma-chromanol [mitochondria] + AMP [mitochondria] + 2 H+ [mitochondria] + H2O2 [mitochondria] + NADH [mitochondria] + PPi [mitochondria] + propanoyl-CoA [mitochondria]
   Genes: SLC27A4

136. (No18) (HMR_6472No18)
   1.8769e-05 prot_P42765 [extracellular] + pmet_HMR_6472 [mitochondria] => 7-carboxy-gamma-chromanol [mitochondria] + AMP [mitochondria] + 2 H+ [mitochondria] + H2O2 [mitochondria] + NADH [mitochondria] + PPi [mitochondria] + propanoyl-CoA [mitochondria]
   Genes: ACAA2

137. (No19) (HMR_6472No19)
   4.6296e-05 prot_Q4G176 [extracellular] + pmet_HMR_6472 [mitochondria] => 7-carboxy-gamma-chromanol [mitochondria] + AMP [mitochondria] + 2 H+ [mitochondria] + H2O2 [mitochondria] + NADH [mitochondria] + PPi [mitochondria] + propanoyl-CoA [mitochondria]
   Genes: ACSF3

138. (No20) (HMR_6472No20)
   4.5612e-06 prot_Q9UHK6 [extracellular] + pmet_HMR_6472 [mitochondria] => 7-carboxy-gamma-chromanol [mitochondria] + AMP [mitochondria] + 2 H+ [mitochondria] + H2O2 [mitochondria] + NADH [mitochondria] + PPi [mitochondria] + propanoyl-CoA [mitochondria]
   Genes: AMACR

139. (No2) (HMR_6471No2)
   1.5288e-07 prot_Q99714 [extracellular] + pmet_HMR_6471 [mitochondria] => 9-carboxy-gamma-chromanol [mitochondria] + acetyl-CoA [mitochondria] + AMP [mitochondria] + 2 H+ [mitochondria] + H2O2 [mitochondria] + NADH [mitochondria] + PPi [mitochondria]
   Genes: HSD17B10

140. (No3) (HMR_6471No3)
   2.3837e-06 prot_P40939 [extracellular] + pmet_HMR_6471 [mitochondria] => 9-carboxy-gamma-chromanol [mitochondria] + acetyl-CoA [mitochondria] + AMP [mitochondria] + 2 H+ [mitochondria] + H2O2 [mitochondria] + NADH [mitochondria] + PPi [mitochondria]
   Genes: HADHA

141. (No4) (HMR_6471No4)
   12.8601 prot_O15254 [extracellular] + pmet_HMR_6471 [mitochondria] => 9-carboxy-gamma-chromanol [mitochondria] + acetyl-CoA [mitochondria] + AMP [mitochondria] + 2 H+ [mitochondria] + H2O2 [mitochondria] + NADH [mitochondria] + PPi [mitochondria]
   Genes: ACOX3

142. (No5) (HMR_6471No5)
   8.4175e-07 prot_O00154 [extracellular] + pmet_HMR_6471 [mitochondria] => 9-carboxy-gamma-chromanol [mitochondria] + acetyl-CoA [mitochondria] + AMP [mitochondria] + 2 H+ [mitochondria] + H2O2 [mitochondria] + NADH [mitochondria] + PPi [mitochondria]
   Genes: ACOT7

143. (No6) (HMR_6471No6)
   1.5964e-07 prot_O14734 [extracellular] + pmet_HMR_6471 [mitochondria] => 9-carboxy-gamma-chromanol [mitochondria] + acetyl-CoA [mitochondria] + AMP [mitochondria] + 2 H+ [mitochondria] + H2O2 [mitochondria] + NADH [mitochondria] + PPi [mitochondria]
   Genes: ACOT8

144. (No7) (HMR_6471No7)
   8.4175e-07 prot_P49753 [extracellular] + pmet_HMR_6471 [mitochondria] => 9-carboxy-gamma-chromanol [mitochondria] + acetyl-CoA [mitochondria] + AMP [mitochondria] + 2 H+ [mitochondria] + H2O2 [mitochondria] + NADH [mitochondria] + PPi [mitochondria]
   Genes: ACOT2

145. (No8) (HMR_6471No8)
   4.9017e-08 prot_P30084 [extracellular] + pmet_HMR_6471 [mitochondria] => 9-carboxy-gamma-chromanol [mitochondria] + acetyl-CoA [mitochondria] + AMP [mitochondria] + 2 H+ [mitochondria] + H2O2 [mitochondria] + NADH [mitochondria] + PPi [mitochondria]
   Genes: ECHS1

146. (No9) (HMR_6471No9)
   4.6296e-05 prot_Q6PCB7 [extracellular] + pmet_HMR_6471 [mitochondria] => 9-carboxy-gamma-chromanol [mitochondria] + acetyl-CoA [mitochondria] + AMP [mitochondria] + 2 H+ [mitochondria] + H2O2 [mitochondria] + NADH [mitochondria] + PPi [mitochondria]
   Genes: SLC27A1

147. (No10) (HMR_6471No10)
   1.4172e-06 prot_P51659 [extracellular] + pmet_HMR_6471 [mitochondria] => 9-carboxy-gamma-chromanol [mitochondria] + acetyl-CoA [mitochondria] + AMP [mitochondria] + 2 H+ [mitochondria] + H2O2 [mitochondria] + NADH [mitochondria] + PPi [mitochondria]
   Genes: HSD17B4

148. (No11) (HMR_6471No11)
   1.8769e-05 prot_P55084 [extracellular] + pmet_HMR_6471 [mitochondria] => 9-carboxy-gamma-chromanol [mitochondria] + acetyl-CoA [mitochondria] + AMP [mitochondria] + 2 H+ [mitochondria] + H2O2 [mitochondria] + NADH [mitochondria] + PPi [mitochondria]
   Genes: HADHB

149. (No12) (HMR_6471No12)
   1.5288e-07 prot_Q16836 [extracellular] + pmet_HMR_6471 [mitochondria] => 9-carboxy-gamma-chromanol [mitochondria] + acetyl-CoA [mitochondria] + AMP [mitochondria] + 2 H+ [mitochondria] + H2O2 [mitochondria] + NADH [mitochondria] + PPi [mitochondria]
   Genes: HADH

150. (No13) (HMR_6471No13)
   4.6296e-05 prot_Q5K4L6 [extracellular] + pmet_HMR_6471 [mitochondria] => 9-carboxy-gamma-chromanol [mitochondria] + acetyl-CoA [mitochondria] + AMP [mitochondria] + 2 H+ [mitochondria] + H2O2 [mitochondria] + NADH [mitochondria] + PPi [mitochondria]
   Genes: SLC27A3

151. (No14) (HMR_6471No14)
   4.6296e-05 prot_Q4L235 [extracellular] + pmet_HMR_6471 [mitochondria] => 9-carboxy-gamma-chromanol [mitochondria] + acetyl-CoA [mitochondria] + AMP [mitochondria] + 2 H+ [mitochondria] + H2O2 [mitochondria] + NADH [mitochondria] + PPi [mitochondria]
   Genes: AASDH

152. (No15) (HMR_6471No15)
   12.8601 prot_Q15067 [extracellular] + pmet_HMR_6471 [mitochondria] => 9-carboxy-gamma-chromanol [mitochondria] + acetyl-CoA [mitochondria] + AMP [mitochondria] + 2 H+ [mitochondria] + H2O2 [mitochondria] + NADH [mitochondria] + PPi [mitochondria]
   Genes: ACOX1

153. (No16) (HMR_6471No16)
   4.6296e-05 prot_Q96CM8 [extracellular] + pmet_HMR_6471 [mitochondria] => 9-carboxy-gamma-chromanol [mitochondria] + acetyl-CoA [mitochondria] + AMP [mitochondria] + 2 H+ [mitochondria] + H2O2 [mitochondria] + NADH [mitochondria] + PPi [mitochondria]
   Genes: ACSF2

154. (No17) (HMR_6471No17)
   4.6296e-05 prot_Q6P1M0 [extracellular] + pmet_HMR_6471 [mitochondria] => 9-carboxy-gamma-chromanol [mitochondria] + acetyl-CoA [mitochondria] + AMP [mitochondria] + 2 H+ [mitochondria] + H2O2 [mitochondria] + NADH [mitochondria] + PPi [mitochondria]
   Genes: SLC27A4

155. (No18) (HMR_6471No18)
   1.8769e-05 prot_P42765 [extracellular] + pmet_HMR_6471 [mitochondria] => 9-carboxy-gamma-chromanol [mitochondria] + acetyl-CoA [mitochondria] + AMP [mitochondria] + 2 H+ [mitochondria] + H2O2 [mitochondria] + NADH [mitochondria] + PPi [mitochondria]
   Genes: ACAA2

156. (No19) (HMR_6471No19)
   4.6296e-05 prot_Q4G176 [extracellular] + pmet_HMR_6471 [mitochondria] => 9-carboxy-gamma-chromanol [mitochondria] + acetyl-CoA [mitochondria] + AMP [mitochondria] + 2 H+ [mitochondria] + H2O2 [mitochondria] + NADH [mitochondria] + PPi [mitochondria]
   Genes: ACSF3

157. (No20) (HMR_6471No20)
   4.5612e-06 prot_Q9UHK6 [extracellular] + pmet_HMR_6471 [mitochondria] => 9-carboxy-gamma-chromanol [mitochondria] + acetyl-CoA [mitochondria] + AMP [mitochondria] + 2 H+ [mitochondria] + H2O2 [mitochondria] + NADH [mitochondria] + PPi [mitochondria]
   Genes: AMACR

158. HMR_6482
   13-carboxy-alpha-tocopherol + ATP + CoA + 2 H2O + NAD+ + O2 => 11-carboxy-alpha-chromanol + AMP + 2 H+ + H2O2 + NADH + PPi + propanoyl-CoA  (mitochondria)

159. (arm) (arm_HMR_6484)
   11-carboxy-alpha-chromanol + ATP + CoA + 2 H2O + NAD+ + O2 => pmet_HMR_6484  (mitochondria)
   Genes: ACAA1 or HSD17B10 or HADHA or ACOX3 or ACOT7 or ACOT8 or ACOT2 or ECHS1 or SLC27A1 or HSD17B4 or HADHB or HADH or SLC27A3 or AASDH or ACOX1 or ACSF2 or SLC27A4 or ACAA2 or ACSF3 or AMACR

160. (No1) (HMR_6484No1)
   1.8769e-05 prot_P09110 [extracellular] + pmet_HMR_6484 [mitochondria] => 9-carboxy-alpha-chromanol [mitochondria] + acetyl-CoA [mitochondria] + AMP [mitochondria] + 2 H+ [mitochondria] + H2O2 [mitochondria] + NADH [mitochondria] + PPi [mitochondria]
   Genes: ACAA1

161. (arm) (arm_HMR_6486)
   9-carboxy-alpha-chromanol + ATP + CoA + 2 H2O + NAD+ + O2 => pmet_HMR_6486  (mitochondria)
   Genes: ACAA1 or HSD17B10 or HADHA or ACOX3 or ACOT7 or ACOT8 or ACOT2 or ECHS1 or SLC27A1 or HSD17B4 or HADHB or HADH or SLC27A3 or AASDH or ACOX1 or ACSF2 or SLC27A4 or ACAA2 or ACSF3 or AMACR

162. (No1) (HMR_6486No1)
   1.8769e-05 prot_P09110 [extracellular] + pmet_HMR_6486 [mitochondria] => 7-carboxy-alpha-chromanol [mitochondria] + AMP [mitochondria] + 2 H+ [mitochondria] + H2O2 [mitochondria] + NADH [mitochondria] + PPi [mitochondria] + propanoyl-CoA [mitochondria]
   Genes: ACAA1

163. HMR_6488
   7-carboxy-alpha-chromanol + ATP + CoA + 2 H2O + NAD+ + O2 => 5-carboxy-alpha-chromanol + acetyl-CoA + AMP + 2 H+ + H2O2 + NADH + PPi  (mitochondria)

164. (arm) (arm_HMR_6436)
   5-carboxy-alpha-chromanol + ATP + CoA + 2 H2O + NAD+ + O2 => pmet_HMR_6436  (mitochondria)
   Genes: ACAA1 or HSD17B10 or HADHA or ACOX3 or ACOT7 or ACOT8 or ACOT2 or ECHS1 or SLC27A1 or HSD17B4 or HADHB or HADH or SLC27A3 or AASDH or ACOX1 or ACSF2 or SLC27A4 or ACAA2 or ACSF3 or AMACR

165. (No1) (HMR_6436No1)
   1.8769e-05 prot_P09110 [extracellular] + pmet_HMR_6436 [mitochondria] => 3-carboxy-alpha-chromanol [mitochondria] + AMP [mitochondria] + 2 H+ [mitochondria] + H2O2 [mitochondria] + NADH [mitochondria] + PPi [mitochondria] + propanoyl-CoA [mitochondria]
   Genes: ACAA1

166. (No2) (HMR_6436No2)
   1.5288e-07 prot_Q99714 [extracellular] + pmet_HMR_6436 [mitochondria] => 3-carboxy-alpha-chromanol [mitochondria] + AMP [mitochondria] + 2 H+ [mitochondria] + H2O2 [mitochondria] + NADH [mitochondria] + PPi [mitochondria] + propanoyl-CoA [mitochondria]
   Genes: HSD17B10

167. (No3) (HMR_6436No3)
   2.3837e-06 prot_P40939 [extracellular] + pmet_HMR_6436 [mitochondria] => 3-carboxy-alpha-chromanol [mitochondria] + AMP [mitochondria] + 2 H+ [mitochondria] + H2O2 [mitochondria] + NADH [mitochondria] + PPi [mitochondria] + propanoyl-CoA [mitochondria]
   Genes: HADHA

168. (No4) (HMR_6436No4)
   12.8601 prot_O15254 [extracellular] + pmet_HMR_6436 [mitochondria] => 3-carboxy-alpha-chromanol [mitochondria] + AMP [mitochondria] + 2 H+ [mitochondria] + H2O2 [mitochondria] + NADH [mitochondria] + PPi [mitochondria] + propanoyl-CoA [mitochondria]
   Genes: ACOX3

169. (No5) (HMR_6436No5)
   8.4175e-07 prot_O00154 [extracellular] + pmet_HMR_6436 [mitochondria] => 3-carboxy-alpha-chromanol [mitochondria] + AMP [mitochondria] + 2 H+ [mitochondria] + H2O2 [mitochondria] + NADH [mitochondria] + PPi [mitochondria] + propanoyl-CoA [mitochondria]
   Genes: ACOT7

170. (No6) (HMR_6436No6)
   1.5964e-07 prot_O14734 [extracellular] + pmet_HMR_6436 [mitochondria] => 3-carboxy-alpha-chromanol [mitochondria] + AMP [mitochondria] + 2 H+ [mitochondria] + H2O2 [mitochondria] + NADH [mitochondria] + PPi [mitochondria] + propanoyl-CoA [mitochondria]
   Genes: ACOT8

171. (No7) (HMR_6436No7)
   8.4175e-07 prot_P49753 [extracellular] + pmet_HMR_6436 [mitochondria] => 3-carboxy-alpha-chromanol [mitochondria] + AMP [mitochondria] + 2 H+ [mitochondria] + H2O2 [mitochondria] + NADH [mitochondria] + PPi [mitochondria] + propanoyl-CoA [mitochondria]
   Genes: ACOT2

172. (No8) (HMR_6436No8)
   4.9017e-08 prot_P30084 [extracellular] + pmet_HMR_6436 [mitochondria] => 3-carboxy-alpha-chromanol [mitochondria] + AMP [mitochondria] + 2 H+ [mitochondria] + H2O2 [mitochondria] + NADH [mitochondria] + PPi [mitochondria] + propanoyl-CoA [mitochondria]
   Genes: ECHS1

173. (No9) (HMR_6436No9)
   4.6296e-05 prot_Q6PCB7 [extracellular] + pmet_HMR_6436 [mitochondria] => 3-carboxy-alpha-chromanol [mitochondria] + AMP [mitochondria] + 2 H+ [mitochondria] + H2O2 [mitochondria] + NADH [mitochondria] + PPi [mitochondria] + propanoyl-CoA [mitochondria]
   Genes: SLC27A1

174. (No10) (HMR_6436No10)
   1.4172e-06 prot_P51659 [extracellular] + pmet_HMR_6436 [mitochondria] => 3-carboxy-alpha-chromanol [mitochondria] + AMP [mitochondria] + 2 H+ [mitochondria] + H2O2 [mitochondria] + NADH [mitochondria] + PPi [mitochondria] + propanoyl-CoA [mitochondria]
   Genes: HSD17B4

175. (No11) (HMR_6436No11)
   1.8769e-05 prot_P55084 [extracellular] + pmet_HMR_6436 [mitochondria] => 3-carboxy-alpha-chromanol [mitochondria] + AMP [mitochondria] + 2 H+ [mitochondria] + H2O2 [mitochondria] + NADH [mitochondria] + PPi [mitochondria] + propanoyl-CoA [mitochondria]
   Genes: HADHB

176. (No12) (HMR_6436No12)
   1.5288e-07 prot_Q16836 [extracellular] + pmet_HMR_6436 [mitochondria] => 3-carboxy-alpha-chromanol [mitochondria] + AMP [mitochondria] + 2 H+ [mitochondria] + H2O2 [mitochondria] + NADH [mitochondria] + PPi [mitochondria] + propanoyl-CoA [mitochondria]
   Genes: HADH

177. (No13) (HMR_6436No13)
   4.6296e-05 prot_Q5K4L6 [extracellular] + pmet_HMR_6436 [mitochondria] => 3-carboxy-alpha-chromanol [mitochondria] + AMP [mitochondria] + 2 H+ [mitochondria] + H2O2 [mitochondria] + NADH [mitochondria] + PPi [mitochondria] + propanoyl-CoA [mitochondria]
   Genes: SLC27A3

178. (No14) (HMR_6436No14)
   4.6296e-05 prot_Q4L235 [extracellular] + pmet_HMR_6436 [mitochondria] => 3-carboxy-alpha-chromanol [mitochondria] + AMP [mitochondria] + 2 H+ [mitochondria] + H2O2 [mitochondria] + NADH [mitochondria] + PPi [mitochondria] + propanoyl-CoA [mitochondria]
   Genes: AASDH

179. (No15) (HMR_6436No15)
   12.8601 prot_Q15067 [extracellular] + pmet_HMR_6436 [mitochondria] => 3-carboxy-alpha-chromanol [mitochondria] + AMP [mitochondria] + 2 H+ [mitochondria] + H2O2 [mitochondria] + NADH [mitochondria] + PPi [mitochondria] + propanoyl-CoA [mitochondria]
   Genes: ACOX1

180. (No16) (HMR_6436No16)
   4.6296e-05 prot_Q96CM8 [extracellular] + pmet_HMR_6436 [mitochondria] => 3-carboxy-alpha-chromanol [mitochondria] + AMP [mitochondria] + 2 H+ [mitochondria] + H2O2 [mitochondria] + NADH [mitochondria] + PPi [mitochondria] + propanoyl-CoA [mitochondria]
   Genes: ACSF2

181. (No17) (HMR_6436No17)
   4.6296e-05 prot_Q6P1M0 [extracellular] + pmet_HMR_6436 [mitochondria] => 3-carboxy-alpha-chromanol [mitochondria] + AMP [mitochondria] + 2 H+ [mitochondria] + H2O2 [mitochondria] + NADH [mitochondria] + PPi [mitochondria] + propanoyl-CoA [mitochondria]
   Genes: SLC27A4

182. (No18) (HMR_6436No18)
   1.8769e-05 prot_P42765 [extracellular] + pmet_HMR_6436 [mitochondria] => 3-carboxy-alpha-chromanol [mitochondria] + AMP [mitochondria] + 2 H+ [mitochondria] + H2O2 [mitochondria] + NADH [mitochondria] + PPi [mitochondria] + propanoyl-CoA [mitochondria]
   Genes: ACAA2

183. (No19) (HMR_6436No19)
   4.6296e-05 prot_Q4G176 [extracellular] + pmet_HMR_6436 [mitochondria] => 3-carboxy-alpha-chromanol [mitochondria] + AMP [mitochondria] + 2 H+ [mitochondria] + H2O2 [mitochondria] + NADH [mitochondria] + PPi [mitochondria] + propanoyl-CoA [mitochondria]
   Genes: ACSF3

184. (No20) (HMR_6436No20)
   4.5612e-06 prot_Q9UHK6 [extracellular] + pmet_HMR_6436 [mitochondria] => 3-carboxy-alpha-chromanol [mitochondria] + AMP [mitochondria] + 2 H+ [mitochondria] + H2O2 [mitochondria] + NADH [mitochondria] + PPi [mitochondria] + propanoyl-CoA [mitochondria]
   Genes: AMACR

185. (No2) (HMR_6486No2)
   1.5288e-07 prot_Q99714 [extracellular] + pmet_HMR_6486 [mitochondria] => 7-carboxy-alpha-chromanol [mitochondria] + AMP [mitochondria] + 2 H+ [mitochondria] + H2O2 [mitochondria] + NADH [mitochondria] + PPi [mitochondria] + propanoyl-CoA [mitochondria]
   Genes: HSD17B10

186. (No3) (HMR_6486No3)
   2.3837e-06 prot_P40939 [extracellular] + pmet_HMR_6486 [mitochondria] => 7-carboxy-alpha-chromanol [mitochondria] + AMP [mitochondria] + 2 H+ [mitochondria] + H2O2 [mitochondria] + NADH [mitochondria] + PPi [mitochondria] + propanoyl-CoA [mitochondria]
   Genes: HADHA

187. (No4) (HMR_6486No4)
   12.8601 prot_O15254 [extracellular] + pmet_HMR_6486 [mitochondria] => 7-carboxy-alpha-chromanol [mitochondria] + AMP [mitochondria] + 2 H+ [mitochondria] + H2O2 [mitochondria] + NADH [mitochondria] + PPi [mitochondria] + propanoyl-CoA [mitochondria]
   Genes: ACOX3

188. (No5) (HMR_6486No5)
   8.4175e-07 prot_O00154 [extracellular] + pmet_HMR_6486 [mitochondria] => 7-carboxy-alpha-chromanol [mitochondria] + AMP [mitochondria] + 2 H+ [mitochondria] + H2O2 [mitochondria] + NADH [mitochondria] + PPi [mitochondria] + propanoyl-CoA [mitochondria]
   Genes: ACOT7

189. (No6) (HMR_6486No6)
   1.5964e-07 prot_O14734 [extracellular] + pmet_HMR_6486 [mitochondria] => 7-carboxy-alpha-chromanol [mitochondria] + AMP [mitochondria] + 2 H+ [mitochondria] + H2O2 [mitochondria] + NADH [mitochondria] + PPi [mitochondria] + propanoyl-CoA [mitochondria]
   Genes: ACOT8

190. (No7) (HMR_6486No7)
   8.4175e-07 prot_P49753 [extracellular] + pmet_HMR_6486 [mitochondria] => 7-carboxy-alpha-chromanol [mitochondria] + AMP [mitochondria] + 2 H+ [mitochondria] + H2O2 [mitochondria] + NADH [mitochondria] + PPi [mitochondria] + propanoyl-CoA [mitochondria]
   Genes: ACOT2

191. (No8) (HMR_6486No8)
   4.9017e-08 prot_P30084 [extracellular] + pmet_HMR_6486 [mitochondria] => 7-carboxy-alpha-chromanol [mitochondria] + AMP [mitochondria] + 2 H+ [mitochondria] + H2O2 [mitochondria] + NADH [mitochondria] + PPi [mitochondria] + propanoyl-CoA [mitochondria]
   Genes: ECHS1

192. (No9) (HMR_6486No9)
   4.6296e-05 prot_Q6PCB7 [extracellular] + pmet_HMR_6486 [mitochondria] => 7-carboxy-alpha-chromanol [mitochondria] + AMP [mitochondria] + 2 H+ [mitochondria] + H2O2 [mitochondria] + NADH [mitochondria] + PPi [mitochondria] + propanoyl-CoA [mitochondria]
   Genes: SLC27A1

193. (No10) (HMR_6486No10)
   1.4172e-06 prot_P51659 [extracellular] + pmet_HMR_6486 [mitochondria] => 7-carboxy-alpha-chromanol [mitochondria] + AMP [mitochondria] + 2 H+ [mitochondria] + H2O2 [mitochondria] + NADH [mitochondria] + PPi [mitochondria] + propanoyl-CoA [mitochondria]
   Genes: HSD17B4

194. (No11) (HMR_6486No11)
   1.8769e-05 prot_P55084 [extracellular] + pmet_HMR_6486 [mitochondria] => 7-carboxy-alpha-chromanol [mitochondria] + AMP [mitochondria] + 2 H+ [mitochondria] + H2O2 [mitochondria] + NADH [mitochondria] + PPi [mitochondria] + propanoyl-CoA [mitochondria]
   Genes: HADHB

195. (No12) (HMR_6486No12)
   1.5288e-07 prot_Q16836 [extracellular] + pmet_HMR_6486 [mitochondria] => 7-carboxy-alpha-chromanol [mitochondria] + AMP [mitochondria] + 2 H+ [mitochondria] + H2O2 [mitochondria] + NADH [mitochondria] + PPi [mitochondria] + propanoyl-CoA [mitochondria]
   Genes: HADH

196. (No13) (HMR_6486No13)
   4.6296e-05 prot_Q5K4L6 [extracellular] + pmet_HMR_6486 [mitochondria] => 7-carboxy-alpha-chromanol [mitochondria] + AMP [mitochondria] + 2 H+ [mitochondria] + H2O2 [mitochondria] + NADH [mitochondria] + PPi [mitochondria] + propanoyl-CoA [mitochondria]
   Genes: SLC27A3

197. (No14) (HMR_6486No14)
   4.6296e-05 prot_Q4L235 [extracellular] + pmet_HMR_6486 [mitochondria] => 7-carboxy-alpha-chromanol [mitochondria] + AMP [mitochondria] + 2 H+ [mitochondria] + H2O2 [mitochondria] + NADH [mitochondria] + PPi [mitochondria] + propanoyl-CoA [mitochondria]
   Genes: AASDH

198. (No15) (HMR_6486No15)
   12.8601 prot_Q15067 [extracellular] + pmet_HMR_6486 [mitochondria] => 7-carboxy-alpha-chromanol [mitochondria] + AMP [mitochondria] + 2 H+ [mitochondria] + H2O2 [mitochondria] + NADH [mitochondria] + PPi [mitochondria] + propanoyl-CoA [mitochondria]
   Genes: ACOX1

199. (No16) (HMR_6486No16)
   4.6296e-05 prot_Q96CM8 [extracellular] + pmet_HMR_6486 [mitochondria] => 7-carboxy-alpha-chromanol [mitochondria] + AMP [mitochondria] + 2 H+ [mitochondria] + H2O2 [mitochondria] + NADH [mitochondria] + PPi [mitochondria] + propanoyl-CoA [mitochondria]
   Genes: ACSF2

200. (No17) (HMR_6486No17)
   4.6296e-05 prot_Q6P1M0 [extracellular] + pmet_HMR_6486 [mitochondria] => 7-carboxy-alpha-chromanol [mitochondria] + AMP [mitochondria] + 2 H+ [mitochondria] + H2O2 [mitochondria] + NADH [mitochondria] + PPi [mitochondria] + propanoyl-CoA [mitochondria]
   Genes: SLC27A4

201. (No18) (HMR_6486No18)
   1.8769e-05 prot_P42765 [extracellular] + pmet_HMR_6486 [mitochondria] => 7-carboxy-alpha-chromanol [mitochondria] + AMP [mitochondria] + 2 H+ [mitochondria] + H2O2 [mitochondria] + NADH [mitochondria] + PPi [mitochondria] + propanoyl-CoA [mitochondria]
   Genes: ACAA2

202. (No19) (HMR_6486No19)
   4.6296e-05 prot_Q4G176 [extracellular] + pmet_HMR_6486 [mitochondria] => 7-carboxy-alpha-chromanol [mitochondria] + AMP [mitochondria] + 2 H+ [mitochondria] + H2O2 [mitochondria] + NADH [mitochondria] + PPi [mitochondria] + propanoyl-CoA [mitochondria]
   Genes: ACSF3

203. (No20) (HMR_6486No20)
   4.5612e-06 prot_Q9UHK6 [extracellular] + pmet_HMR_6486 [mitochondria] => 7-carboxy-alpha-chromanol [mitochondria] + AMP [mitochondria] + 2 H+ [mitochondria] + H2O2 [mitochondria] + NADH [mitochondria] + PPi [mitochondria] + propanoyl-CoA [mitochondria]
   Genes: AMACR